Organism: Escherichia coli
Category: Metabolite Pathway / Metabolic

## Summary
Phospholipids are membrane components in E. coli. The major phospholipids of E. coli are phosphatidylethanolamine, phosphatidylglycerol, and cardiolipin. All phospholipids contain sn-glycerol-3-phosphate esterified with fatty acids at the sn-1 and sn-2 positions. The reaction starts from a glycerone phosphate (dihydroxyacetone phosphate) produced in glycolysis. The glycerone phosphate is transformed into an sn-glycerol 3-phosphate (glycerol 3 phosphate) by NADPH-driven glycerol-3-phosphate dehydrogenase. sn-Glycerol 3-phosphate is transformed to a 1-acyl-sn-glycerol 3-phosphate (lysophosphatidic acid). This can be achieved by an sn-glycerol-3-phosphate acyltransferase that interacts either with a long-chain acyl-CoA or with an acyl-[acp]. The 1-acyl-sn-glycerol 3-phosphate is transformed into a 1,2-diacyl-sn-glycerol 3-phosphate (phosphatidic acid) through a 1-acylglycerol-3-phosphate O-acyltransferase. This compound is then converted into a CPD-diacylglycerol through a CTP phosphatidate cytididyltransferase. CPD-diacylglycerol can be transformed either into an L-1-phosphatidylserine or an L-1-phosphatidylglycerol-phosphate through a phosphatidylserine synthase or a phosphatidylglycerophosphate synthase, respectively. The L-1-phosphatidylserine transforms into L-1-phosphatidylethanolamine through a phosphatidylserine decarboxylase. On the other hand, L-1-phosphatidylglycerol-phosphate gets transformed into an L-1-phosphatidyl-glycerol through a phosphatidylglycerophosphatase. These 2 products combine to produce a cardiolipin and an ethanolamine. The L-1 phosphatidyl-glycerol can also interact with cardiolipin synthase resulting in a glycerol and a cardiolipin.

## Reactions
1. Dihydroxyacetone phosphate + Hydrogen Ion + NADPH => NADP + Glycerol 3-phosphate; enzyme: glycerol-3-phosphate dehydrogenase (aerobic) (gpsA); EC 1.1.1.94
2. Acyl carrier protein (acpP) + Glycerol 3-phosphate => Acyl carrier protein (acpP) + LPA(18:1(9Z)/0:0); enzyme: Glycerol-3-phosphate acyltransferase (plsB)
3. LPA(18:1(9Z)/0:0) + Stearoyl-CoA => Coenzyme A + DG(19:1(9Z)/18:1(9Z)/0:0); enzyme: 1-acyl-sn-glycerol-3-phosphate acyltransferase (plsC)
4. Acyl carrier protein (acpP) + LPA(18:1(9Z)/0:0) => Acyl carrier protein (acpP) + DG(19:1(9Z)/18:1(9Z)/0:0); enzyme: 1-acyl-sn-glycerol-3-phosphate acyltransferase (plsC)
5. Octadecenoyl-CoA (N-C18:1CoA) + Glycerol 3-phosphate => Coenzyme A + LPA(18:1(9Z)/0:0); enzyme: Glycerol-3-phosphate acyltransferase (plsB)
6. Cytidine triphosphate + Hydrogen Ion + 2 DG(19:0cycv8c/16:0/0:0) => 2 CDP-DG(19:0cycv8c/16:0) + Pyrophosphate; enzyme: Phosphatidate cytidylyltransferase (cdsA)
7. 2 CDP-DG(19:0cycv8c/16:0) + Glycerol 3-phosphate => Cytidine monophosphate + Hydrogen Ion + 2 PGP(19:0cycv8c/16:0); enzyme: CDP-diacylglycerol--glycerol-3-phosphate 3-phosphatidyltransferase (pgsA)
8. Water + PGP(19:0cycv8c/16:0) => PG(19:0cycv8c/16:0) + Phosphate; enzyme: phosphatidylglycerophosphatase (pgpB, pgpA)
9. Cytidine triphosphate + DG(17:0cycw7c/19:0cycv8c/0:0) + Hydrogen Ion => CDP-DG(17:0cycw7c/19:0cycv8c) + Pyrophosphate; enzyme: Phosphatidate cytidylyltransferase (cdsA)
10. L-Serine + CDP-DG(17:0cycw7c/19:0cycv8c) => Cytidine monophosphate + Hydrogen Ion + PS(17:0cycw7c/19:0cycv8c); enzyme: CDP-diacylglycerol--serine O-phosphatidyltransferase (pssA)
11. Hydrogen Ion + PS(17:0cycw7c/19:0cycv8c) => Carbon dioxide + PE(17:0cycw7c/19:0cycv8c); enzyme: Phosphatidylserine decarboxylase proenzyme (psd); EC 4.1.1.65
12. PG(19:0cycv8c/16:0) + PE(17:0cycw7c/19:0cycv8c) => Ethanolamine + CL(19:0cycv8c/16:0/17:0cycw7c/19:0cycv8c); enzyme: cardiolipin synthase c (clsC); EC 2.7.8.-

## Linked pathways
glycolysis and pyruvate dehydrogenase (SMP00807)

## Proteins
1-acyl-sn-glycerol-3-phosphate acyltransferase (plsC, P26647); Glycerol-3-phosphate dehydrogenase [NAD(P)+] (gpsA, P0A6S7); Phosphatidylglycerophosphatase A (pgpA, P18200); CDP-diacylglycerol--serine O-phosphatidyltransferase (pssA, P23830); Acyl carrier protein (acpP, P0A6A8); Glycerol-3-phosphate acyltransferase (plsB, P0A7A7); CDP-diacylglycerol--glycerol-3-phosphate 3-phosphatidyltransferase (pgsA, P0ABF8); cardiolipin synthase c (clsC, P75919); Phosphatidate cytidylyltransferase (cdsA, P0ABG1); Phosphatidylserine decarboxylase proenzyme (psd, P0A8K1); Phosphatidylglycerophosphatase B (pgpB, P0A924)

## Metabolites
CDP-DG(17:0cycw7c/19:0cycv8c); CDP-DG(19:0cycv8c/16:0); CL(19:0cycv8c/16:0/17:0cycw7c/19:0cycv8c); Carbon dioxide; Coenzyme A; Cytidine monophosphate; Cytidine triphosphate; DG(17:0cycw7c/19:0cycv8c/0:0); DG(19:0cycv8c/16:0/0:0); DG(19:1(9Z)/18:1(9Z)/0:0); Dihydroxyacetone phosphate; Ethanolamine; Glycerol 3-phosphate; Hydrogen Ion; L-Serine; LPA(18:1(9Z)/0:0); NADP; NADPH; Octadecenoyl-CoA (N-C18:1CoA); PE(17:0cycw7c/19:0cycv8c); PG(19:0cycv8c/16:0); PGP(19:0cycv8c/16:0); PS(17:0cycw7c/19:0cycv8c); Phosphate; Pyrophosphate; Stearoyl-CoA; Water

## References
PMID 26443744, PMID 8041620, PMID 9278503, PMID 16738553, PMID 10074094, PMID 6251087, PMID 6997313, PMID 1557036, PMID 2995358, PMID 2002065, PMID 9205837, PMID 3042771, PMID 7610040, PMID 3003065, PMID 8195097, PMID 9097040, PMID 2846511, PMID 8940025

Pathway: Phospholipid Biosynthesis CL(19:0cycw7/16:0/17:0cycw7/19:0cycw7) (SMP0001349, PW001333)